One subsystem of AGORA2 Lactobacillus reuteri MM4 1A, a genome-scale metabolic model of Lactobacillus reuteri MM4 1A, version 2.01: 18 reactions and 2 genes.
Reactions are grouped by the subsystem they have in other AGORA2 strains.

1. Hydrolysis of L-alanyl-L-aspartate, EC 3.4.11.23
   L-alanyl-L-aspartate + H2O <-> L-alanine + L-aspartate  (cytoplasm)
   Genes: 548485.3.peg.1500 or 548485.3.peg.878

2. Hydrolysis of L-alanyl-L-glutamine, EC 3.4.11.23
   L-alanyl-L-glutamine + H2O <-> L-alanine + L-glutamine  (cytoplasm)
   Genes: 548485.3.peg.1500 or 548485.3.peg.878

3. Hydrolysis of L-alanyl-L-glutamate, EC 3.4.11.23
   L-alanyl-L-glutamate + H2O <-> L-alanine + L-glutamate  (cytoplasm)
   Genes: 548485.3.peg.1500 or 548485.3.peg.878

4. Hydrolysis of L-alanylglycine, EC 3.4.11.23
   L-alanylglycine + H2O <-> L-alanine + Glycine  (cytoplasm)
   Genes: 548485.3.peg.1500 or 548485.3.peg.878

5. Hydrolysis of L-alanyl-L-histidine, EC 3.4.11.23
   L-alanyl-L-histidine + H2O <-> L-alanine + L-histidine  (cytoplasm)
   Genes: 548485.3.peg.1500 or 548485.3.peg.878

6. Hydrolysis of L-alanyl-L-leucine, EC 3.4.11.23
   L-alanyl-L-leucine + H2O <-> L-alanine + L-leucine  (cytoplasm)
   Genes: 548485.3.peg.1500 or 548485.3.peg.878

7. Hydrolysis of L-alanyl-L-threonine, EC 3.4.11.23
   L-alanyl-L-threonine + H2O <-> L-alanine + L-threonine  (cytoplasm)
   Genes: 548485.3.peg.1500 or 548485.3.peg.878

8. Hydrolysis of L-methionyl-L-alanine, EC 3.4.11.23
   H2O + L-methionyl-L-alanine <-> L-alanine + L-methionine  (cytoplasm)
   Genes: 548485.3.peg.1500 or 548485.3.peg.878

9. Hydrolysis of Glycyl-L-methionine, EC 3.4.11.23
   Glycyl-L-methionine + H2O <-> Glycine + L-methionine  (cytoplasm)
   Genes: 548485.3.peg.1500 or 548485.3.peg.878

10. Hydrolysis of Glycyl-L-asparagine, EC 3.4.11.23
   Glycyl-L-asparagine + H2O <-> L-asparagine + Glycine  (cytoplasm)
   Genes: 548485.3.peg.1500 or 548485.3.peg.878

11. Hydrolysis of Glycyl-L-aspartate, EC 3.4.11.23
   Glycyl-L-aspartate + H2O <-> L-aspartate + Glycine  (cytoplasm)
   Genes: 548485.3.peg.1500 or 548485.3.peg.878

12. Hydrolysis of Glycyl-L-glutamine, EC 3.4.11.23
   Glycyl-L-glutamine + H2O <-> L-glutamine + Glycine  (cytoplasm)
   Genes: 548485.3.peg.1500 or 548485.3.peg.878

13. Hydrolysis of Glycyl-L-glutamate, EC 3.4.11.23
   Glycyl-L-glutamate + H2O <-> L-glutamate + Glycine  (cytoplasm)
   Genes: 548485.3.peg.1500 or 548485.3.peg.878

14. Hydrolysis of Glycylleucine, EC 3.4.11.2
   Glycylleucine + H2O <-> Glycine + L-leucine  (cytoplasm)
   Genes: 548485.3.peg.1500 or 548485.3.peg.878

15. Hydrolysis of Glycylphenylalanine, EC 3.4.11.2
   Glycylphenylalanine + H2O <-> Glycine + L-phenylalanine  (cytoplasm)
   Genes: 548485.3.peg.1500 or 548485.3.peg.878

16. Hydrolysis of Prolylglycine, EC 3.4.13.18
   Glycylproline + H2O <-> Glycine + L-proline  (cytoplasm)
   Genes: 548485.3.peg.1500 or 548485.3.peg.878

17. Hydrolysis of Glycyl-L-tyrosine, EC 3.4.11.23
   Glycyl-L-tyrosine + H2O <-> Glycine + L-tyrosine  (cytoplasm)
   Genes: 548485.3.peg.1500 or 548485.3.peg.878

18. Gly-Cys aminopeptidase
   Gly-Cys + H2O -> L-cysteine + Glycine  (cytoplasm)
   Genes: 548485.3.peg.1500 or 548485.3.peg.878

Subsystem: Peptide metabolism